Pyrimidine metabolism in Vibrio cholerae LMA3984-4
Subsystem of Path2Models BMID000000142366, a genome-scale metabolic model of Vibrio cholerae LMA3984-4. It holds 66 reactions and 48 genes.
The model assigns no subsystems; reactions are grouped by the KEGG pathway of their KEGG reaction, so a group may be only a fragment of its pathway. Arrows are two-way because the pipeline did not curate directions.

1. ATP:UMP phosphotransferase, EC 2.7.4.14, 2.7.4.22, 2.7.4.25, 2.7.4.4
   UDP + ADP ⇌ ATP + UMP(2-)  (intracellular)
   Genes: VCLMA_A1981 or VCLMA_A1663

2. UMP:diphosphate phospho-alpha-D-ribosyltransferase, EC 2.4.2.9
   uracil + 5-phosphoribosyl diphosphate ⇌ diphosphate(3-) + UMP(2-)  (intracellular)
   Genes: VCLMA_A1950

3. Orotidine-5'-phosphate:diphosphate phospho-alpha-D-ribosyl-transferase, EC 2.4.2.10
   orotate + 5-phosphoribosyl diphosphate ⇌ diphosphate(3-) + orotidine 5'-phosphate(3-)  (intracellular)
   Genes: VCLMA_A0182

4. orotidine-5'-phosphate carboxy-lyase (UMP-forming), EC 4.1.1.23
   H(+) + orotidine 5'-phosphate(3-) ⇌ CO(2) + UMP(2-)  (intracellular)
   Genes: VCLMA_A1658

5. ATP:uridine 5'-phosphotransferase, EC 2.7.1.48
   H(+) + ADP + UMP(2-) ⇌ uridine + ATP  (intracellular)
   Genes: VCLMA_A0893

6. UTP:uridine 5'-phosphotransferase, EC 2.7.1.48
   2 H(+) + UDP + UMP(2-) ⇌ UTP (3-) + uridine  (intracellular)
   Genes: VCLMA_A0893

7. GTP:uridine 5'-phosphotransferase, EC 2.7.1.48
   H(+) + uridine + GTP ⇌ H(+) + GDP(2-) + UMP(2-)  (intracellular)
   Genes: VCLMA_A0893

8. GTP:cytidine 5'-phosphotransferase, EC 2.7.1.-, 2.7.1.48
   H(+) + cytidine + GTP ⇌ H(+) + GDP(2-) + CMP  (intracellular)
   Genes: VCLMA_A0893

9. ITP:uridine 5'-phosphotransferase, EC 2.7.1.48
   2 H(+) + UMP(2-) + IDP ⇌ uridine + ITP(3-)  (intracellular)
   Genes: VCLMA_A0893

10. ITP:cytidine 5'-phosphotransferase, EC 2.7.1.48
   2 H(+) + CMP + IDP ⇌ cytidine + ITP(3-)  (intracellular)
   Genes: VCLMA_A0893

11. ATP:cytidine 5'-phosphotransferase, EC 2.7.1.-, 2.7.1.48, 2.7.1.76
   H(+) + CMP + ADP ⇌ ATP + cytidine  (intracellular)
   Genes: VCLMA_A0893

12. UTP:cytidine 5'-phosphotransferase, EC 2.7.1.48
   2 H(+) + UDP + CMP ⇌ UTP (3-) + cytidine  (intracellular)
   Genes: VCLMA_A0893

13. dATP:cytidine 5'-phosphotransferase, EC 2.7.1.48
   H(+) + CMP + dADP ⇌ dATP + cytidine  (intracellular)
   Genes: VCLMA_A0893

14. dGTP:cytidine 5'-phosphotransferase, EC 2.7.1.48
   2 H(+) + CMP + dGDP ⇌ cytidine + dGTP(3-)  (intracellular)
   Genes: VCLMA_A0893

15. dTTP:cytidine 5'-phosphotransferase, EC 2.7.1.48
   2 H(+) + dTDP + CMP ⇌ cytidine + dTTP(3-)  (intracellular)
   Genes: VCLMA_A0893

16. dCTP:cytidine 5'-phosphotransferase, EC 2.7.1.48
   2 H(+) + CMP + dCDP ⇌ cytidine + dCTP(3-)  (intracellular)
   Genes: VCLMA_A0893

17. dUTP:cytidine 5'-phosphotransferase, EC 2.7.1.48
   2 H(+) + CMP + dUDP ⇌ cytidine + dUTP(3-)  (intracellular)
   Genes: VCLMA_A0893

18. Cytidine-5'-monophosphate phosphohydrolase, EC 3.1.3.1, 3.1.3.2, 3.1.3.5
   H2O + CMP ⇌ cytidine + phosphate  (intracellular)
   Genes: VCLMA_A0462 or VCLMA_A1719 or VCLMA_A1901 or VCLMA_B0341

19. Cytidine aminohydrolase, EC 3.5.4.5
   H(+) + H2O + cytidine ⇌ NH4(+) + uridine  (intracellular)
   Genes: VCLMA_A1077

20. UTP:ammonia ligase (ADP-forming), EC 6.3.4.2
   2 H(+) + CTP(3-) + ADP + phosphate ⇌ UTP (3-) + NH4(+) + ATP  (intracellular)
   Genes: VCLMA_A2152

21. dCMP aminohydrolase, EC 3.5.4.12, 3.5.4.14
   H(+) + H2O + dCMP(2-) ⇌ NH4(+) + dUMP  (intracellular)
   Genes: VCLMA_B0616

22. ATP:dUMP phosphotransferase, EC 2.7.4.14, 2.7.4.22, 2.7.4.25, 2.7.4.4, 2.7.4.9, 2.7.4.-
   dUDP + ADP ⇌ dUMP + ATP  (intracellular)
   Genes: VCLMA_A1755

23. ATP:deoxyuridine 5'-phosphotransferase, EC 2.7.1.21, 2.7.1.76
   H(+) + dUMP + ADP ⇌ ATP + 2'-deoxyuridine  (intracellular)
   Genes: VCLMA_A1020

24. Deoxycytidine aminohydrolase, EC 3.5.4.14, 3.5.4.5
   H(+) + H2O + 2'-deoxycytidine ⇌ NH4(+) + 2'-deoxyuridine  (intracellular)
   Genes: VCLMA_A1077

25. deoxyuridine:orthophosphate 2-deoxy-D-ribosyltransferase, EC 2.4.2.1, 2.4.2.2, 2.4.2.23, 2.4.2.4
   2'-deoxyuridine + phosphate ⇌ uracil + 2-deoxy-alpha-D-ribose 1-phosphate(2-)  (intracellular)
   Genes: VCLMA_A2058 or VCLMA_B0046 or VCLMA_A2060

26. thymidine:phosphate deoxy-alpha-D-ribosyltransferase, EC 2.4.2.2, 2.4.2.4
   thymidine + phosphate ⇌ thymine + 2-deoxy-alpha-D-ribose 1-phosphate(2-)  (intracellular)
   Genes: VCLMA_A2060

27. Uridine:phosphate alpha-D-ribosyltransferase, EC 2.4.2.2, 2.4.2.3
   uridine + phosphate ⇌ uracil + alpha-D-ribose 1-phosphate(2-)  (intracellular)
   Genes: VCLMA_A0889 or VCLMA_B0119

28. 5,10-Methylenetetrahydrofolate:dUMP C-methyltransferase, EC 2.1.1.45
   (6R)-5,10-methylenetetrahydrofolate + dUMP ⇌ dTMP + dihydrofolate(2-)  (intracellular)
   Genes: VCLMA_A0597

29. ATP:dTMP phosphotransferase, EC 2.7.4.12, 2.7.4.9
   dTDP + ADP ⇌ dTMP + ATP  (intracellular)
   Genes: VCLMA_A1755

30. Thymidylate 5'-phosphohydrolase, EC 3.1.3.35, 3.1.3.5
   H2O + dTMP ⇌ thymidine + phosphate  (intracellular)
   Genes: VCLMA_A0462 or VCLMA_A1719 or VCLMA_A1901 or VCLMA_B0341

31. ATP:thymidine 5'-phosphotransferase, EC 2.7.1.21
   H(+) + dTMP + ADP ⇌ ATP + thymidine  (intracellular)
   Genes: VCLMA_A1020

32. dUTP nucleotidohydrolase, EC 3.6.1.19, 3.6.1.23
   H2O + dUTP(3-) ⇌ H(+) + diphosphate(3-) + dUMP  (intracellular)
   Genes: VCLMA_A0414

33. UTP:RNA uridylyltransferase, EC 2.7.7.48, 2.7.7.52, 2.7.7.6
   diphosphate(3-) + A 3'-phosphopolynucleotide ⇌ UTP (3-) + A 3'-phosphopolynucleotide  (intracellular)
   Genes: VCLMA_A2267 or VCLMA_A2399

34. CTP:RNA cytidylyltransferase (DNA-directed), EC 2.7.7.48, 2.7.7.6
   A 3'-phosphopolynucleotide + CTP(3-) ⇌ diphosphate(3-) + A 3'-phosphopolynucleotide  (intracellular)
   Genes: VCLMA_A2267 or VCLMA_A2399

35. Deoxycytidine triphosphate:DNA deoxynucleotidyltransferase (DNA-directed), EC 2.7.7.7
   diphosphate(3-) + DNA ⇌ dCTP(3-) + DNA  (intracellular)
   Genes: VCLMA_A0011 or VCLMA_A0100 or VCLMA_A0263 or VCLMA_A0577 or VCLMA_A0814 or VCLMA_A0910 or VCLMA_A1134 or VCLMA_A1754 or VCLMA_A1957 or VCLMA_A1968 or VCLMA_A2202

36. dCTP:uridine 5'-phosphotransferase, EC 2.7.1.48
   2 H(+) + dCDP + UMP(2-) ⇌ uridine + dCTP(3-)  (intracellular)
   Genes: VCLMA_A0893

37. ATP:dCDP phosphotransferase, EC 2.7.4.6
   H(+) + ATP + dCDP ⇌ dCTP(3-) + ADP  (intracellular)
   Genes: VCLMA_A0668

38. dATP:uridine 5'-phosphotransferase, EC 2.7.1.48
   H(+) + dADP + UMP(2-) ⇌ dATP + uridine  (intracellular)
   Genes: VCLMA_A0893

39. dGTP:uridine 5'-phosphotransferase, EC 2.7.1.48
   2 H(+) + dGDP + UMP(2-) ⇌ uridine + dGTP(3-)  (intracellular)
   Genes: VCLMA_A0893

40. dTTP:uridine 5'-phosphotransferase, EC 2.7.1.48
   2 H(+) + dTDP + UMP(2-) ⇌ uridine + dTTP(3-)  (intracellular)
   Genes: VCLMA_A0893

41. deoxythymidine triphosphate:DNA deoxynucleotidyltransferase (DNA-directed), EC 2.7.7.7
   diphosphate(3-) + DNA ⇌ dTTP(3-) + DNA  (intracellular)
   Genes: VCLMA_A0011 or VCLMA_A0100 or VCLMA_A0263 or VCLMA_A0577 or VCLMA_A0814 or VCLMA_A0910 or VCLMA_A1134 or VCLMA_A1754 or VCLMA_A1957 or VCLMA_A1968 or VCLMA_A2202

42. ATP:dTDP phosphotransferase, EC 2.7.4.6
   H(+) + dTDP + ATP ⇌ dTTP(3-) + ADP  (intracellular)
   Genes: VCLMA_A0668

43. dUTP:uridine 5'-phosphotransferase, EC 2.7.1.48
   2 H(+) + dUDP + UMP(2-) ⇌ uridine + dUTP(3-)  (intracellular)
   Genes: VCLMA_A0893

44. ATP:dUDP phosphotransferase, EC 2.7.4.6
   H(+) + ATP + dUDP ⇌ dUTP(3-) + ADP  (intracellular)
   Genes: VCLMA_A0668

45. Uridine 5'-monophosphate phosphohydrolase, EC 3.1.3.1, 3.1.3.2, 3.1.3.25, 3.1.3.31, 3.1.3.5, 3.1.4.16
   H2O + UMP(2-) ⇌ uridine + phosphate  (intracellular)
   Genes: VCLMA_A0462 or VCLMA_A1719 or VCLMA_A1901 or VCLMA_B0341

46. Uridine triphosphate pyrophosphohydrolase, EC 3.1.3.31, 3.1.4.1, 3.6.1.19, 3.6.1.23, 3.6.1.8, 3.6.1.9
   H(+) + diphosphate(3-) + UMP(2-) ⇌ UTP (3-) + H2O  (intracellular)
   Genes: VCLMA_A2154 or VCLMA_A0414

47. ATP:UDP phosphotransferase, EC 2.7.4.6
   H(+) + UDP + ATP ⇌ UTP (3-) + ADP  (intracellular)
   Genes: VCLMA_A0668

48. UTP:L-glutamine amido-ligase (ADP-forming), EC 6.3.4.2
   2 H(+) + CTP(3-) + ADP + L-glutamate + phosphate ⇌ UTP (3-) + H2O + ATP + L-glutamine zwitterion  (intracellular)
   Genes: VCLMA_A2152

49. hydrogen-carbonate:L-glutamine amido-ligase (ADP-forming, carbamate-phosphorylating), EC 6.3.5.5
   H2O + 2 ATP + L-glutamine zwitterion + bicarbonate ⇌ 2 H(+) + carbamoyl phosphate(2-) + 2 ADP + L-glutamate + phosphate  (intracellular)
   Genes: VCLMA_A2095 or VCLMA_A2096

50. carbamoyl-phosphate:L-aspartate carbamoyltransferase, EC 2.1.3.2
   H(+) + N-carbamoyl-L-aspartate(2-) + phosphate ⇌ carbamoyl phosphate(2-) + L-aspartate(1-)  (intracellular)
   Genes: VCLMA_A2210 or VCLMA_A2211

51. CTP diphosphohydrolase (diphosphate-forming), EC 3.6.1.-, 3.6.1.19, 3.6.1.8
   H2O + CTP(3-) ⇌ H(+) + diphosphate(3-) + CMP  (intracellular)
   Genes: VCLMA_A2154

52. UDP-glucose glucophosphohydrolase, EC 3.6.1.45, 3.6.1.8, 3.6.1.9
   H2O + UDP-D-glucose(2-) ⇌ 2 H(+) + UMP(2-) + alpha-D-glucose 1-phosphate(2-)  (intracellular)
   Genes: VCLMA_A2154

53. (S)-dihydroorotate:fumarate oxidoreductase, EC 1.3.98.1
   orotate + succinate(2-) ⇌ (S)-dihydroorotate + fumarate(2-)  (intracellular)
   Genes: VCLMA_A1290

54. (S)-dihydroorotate amidohydrolase, EC 3.5.2.3
   H2O + (S)-dihydroorotate ⇌ H(+) + N-carbamoyl-L-aspartate(2-)  (intracellular)
   Genes: VCLMA_B0686

55. (S)-dihydroorotate:quinone oxidoreductase, EC 1.3.5.2
   orotate + a quinol ⇌ a quinone + (S)-dihydroorotate  (intracellular)
   Genes: VCLMA_A1290

56. (S)-dihydroorotate:NAD+ oxidoreductase, EC 1.3.1.14, 1.3.3.2, 1.3.99.11
   H(+) + NADH(2-) + orotate ⇌ (S)-dihydroorotate + NAD(+)  (intracellular)
   Genes: VCLMA_A1290

57. ATP:CDP phosphotransferase, EC 2.7.4.3, 2.7.4.6
   H(+) + CDP + ATP ⇌ CTP(3-) + ADP  (intracellular)
   Genes: VCLMA_A0668

58. ATP:CMP phosphotransferase, EC 2.7.4.14, 2.7.4.25, 2.7.4.3
   CDP + ADP ⇌ ATP + CMP  (intracellular)
   Genes: VCLMA_A1663

59. 2',3'-Cyclic UMP 3'-nucleotidohydrolase, EC 3.1.4.16
   H2O + 2',3'-cyclic UMP ⇌ H(+) + 3'-UMP  (intracellular)
   Genes: VCLMA_A2120 or VCLMA_A2258

60. 2',3'-Cyclic CMP 3'-nucleotidohydrolase, EC 3.1.4.16
   H2O + 2',3'-cyclic CMP ⇌ H(+) + 3'-CMP  (intracellular)
   Genes: VCLMA_A2120 or VCLMA_A2258

61. 2'-Deoxyuridine 5'-diphosphate:oxidized-thioredoxin 2'-oxidoreductase, EC 1.17.4.1
   thioredoxin + UDP ⇌ thioredoxin disulfide + H2O + dUDP  (intracellular)
   Genes: VCLMA_A1099 or VCLMA_A1100

62. NADPH:oxidized-thioredoxin oxidoreductase, EC 1.6.4.5, 1.8.1.9
   H(+) + thioredoxin disulfide + NADPH ⇌ thioredoxin + NADP(+)  (intracellular)
   Genes: VCLMA_A1034

63. 2'-Deoxycytidine diphosphate:oxidized-thioredoxin 2'-oxidoreductase, EC 1.17.4.1
   thioredoxin + CDP ⇌ thioredoxin disulfide + H2O + dCDP  (intracellular)
   Genes: VCLMA_A1099 or VCLMA_A1100

64. ATP:dCMP phosphotransferase, EC 2.7.4.14, 2.7.4.25, 2.7.4.-
   dCDP + ADP ⇌ dCMP(2-) + ATP  (intracellular)
   Genes: VCLMA_A1663

65. 2'-Deoxycytidine 5'-monophosphate phosphohydrolase, EC 3.1.3.-, 3.1.3.5
   H2O + dCMP(2-) ⇌ 2'-deoxycytidine + phosphate  (intracellular)
   Genes: VCLMA_A0462 or VCLMA_A1719 or VCLMA_A1901 or VCLMA_B0341

66. dCDP nucleotidohydrolase, EC 3.6.1.12, 3.6.1.15, 3.6.1.19, 3.6.1.6, 3.6.1.9
   H2O + dCDP ⇌ H(+) + dCMP(2-) + phosphate  (intracellular)
   Genes: VCLMA_A1663

Genes: VCLMA_A1099, VCLMA_A1100, VCLMA_A1981, VCLMA_A1663, VCLMA_A2095, VCLMA_A2096, VCLMA_A2210, VCLMA_A2211, VCLMA_B0686, VCLMA_A1290, VCLMA_A0182, VCLMA_A2267, VCLMA_A2399, VCLMA_A0668, VCLMA_A2152, VCLMA_A1950, VCLMA_A0893, VCLMA_A0462, VCLMA_A1719, VCLMA_A1901, VCLMA_B0341, VCLMA_A0889, VCLMA_B0119, VCLMA_A1077, VCLMA_A1034, VCLMA_A0011, VCLMA_A0100, VCLMA_A0263, VCLMA_A0577, VCLMA_A0814, VCLMA_A0910, VCLMA_A1134, VCLMA_A1754, VCLMA_A1957, VCLMA_A1968, VCLMA_A2202, VCLMA_B0616, VCLMA_A1755, VCLMA_A1020, VCLMA_A2058, VCLMA_B0046, VCLMA_A2060, VCLMA_A0597, VCLMA_A1658, VCLMA_A2154, VCLMA_A0414, VCLMA_A2120, VCLMA_A2258